AGORA2 Escherichia coli KTE163: genome-scale metabolic model of Escherichia coli KTE163 (version 2.01)
AGORA2 reconstructs the metabolism of human-associated microbes: drafts from KBase/ModelSEED refined with the DEMETER pipeline (Heinken et al. 2023, PMID 36658342).

The model has 3616 reactions, 3130 metabolites and 1394 genes. Metabolites by compartment: cytosol 2000, extracellular space 565, periplasm 565.

Subsystems (reactions, genes):
- Transport, periplasmatic: 1165, 0
- Exchange/demand reaction: 585, 115
- Glycerophospholipid metabolism: 203, 71
- Drug metabolism: 185, 4
- Fatty acid synthesis: 132, 13
- Nucleotide interconversion: 85, 69
- Arginine and proline metabolism: 44, 63
- Cell wall biosynthesis: 39, 36
- Reactions with no subsystem: 39, 18
- Glycolysis/gluconeogenesis: 38, 69
- Xenobiotics metabolism: 37, 42
- Phenylalanine metabolism: 34, 39
- Pyruvate metabolism: 34, 69
- Valine, leucine, and isoleucine metabolism: 32, 37
- Lipopolysaccharide biosynthesis: 31, 31
- Pentose and glucuronate interconversions: 29, 50
- Pentose phosphate pathway: 29, 39
- Methionine and cysteine metabolism: 29, 39
- Folate metabolism: 29, 34
- Ubiquinone and other terpenoid-quinone biosynthesis: 28, 17
- Fructose and mannose metabolism: 28, 59
- Starch and sucrose metabolism: 27, 35
- Citric acid cycle: 26, 37
- Flavonoid, isoflavonoid, and polyphenol metabolism: 23, 21
- Pyrimidine synthesis: 23, 22
- Glycine, serine, alanine, and threonine metabolism: 22, 38
- Lysine metabolism: 21, 24
- Fatty acid oxidation: 21, 24
- Vitamin B12 metabolism: 21, 14
- NAD metabolism: 21, 26
- Glyoxylate and dicarboxylate metabolism: 20, 41
- Terpenoid backbone biosynthesis: 20, 16
- Biotin metabolism: 19, 12
- Tyrosine metabolism: 18, 29
- Tryptophan metabolism: 18, 29
- Peptide metabolism: 18, 10
- Propanoate metabolism: 17, 34
- Purine catabolism: 17, 21
- Aminosugar metabolism: 17, 33
- Pyrimidine catabolism: 16, 18
- Miscellaneous: 16, 29
- Vitamin B2 metabolism: 16, 19
- Histidine metabolism: 16, 18
- Vitamin B6 metabolism: 15, 18
- Thiamine metabolism: 15, 22
- Galactose metabolism: 15, 22
- CoA synthesis: 13, 11
- Glutamate metabolism: 13, 22
- Sulfur metabolism: 13, 21
- Purine synthesis: 13, 14
- Glutathione metabolism: 12, 24
- Alanine and aspartate metabolism: 12, 17
- Sphingolipid metabolism: 10, 6
- Butanoate metabolism: 9, 10
- Urea cycle: 9, 19
- Heme synthesis: 9, 11
- Inositol phosphate metabolism: 9, 9
- Ascorbate and aldarate metabolism: 8, 13
- Beta-alanine metabolism: 8, 18
- Nitrogen metabolism: 7, 6
- Aminobenzoate degradation: 6, 8
- Bile acid metabolism: 6, 2
- Plant polysaccharide degradation: 6, 8
- Nucleotide sugar metabolism: 6, 13
- N-glycan degradation: 6, 6
- Others: 6, 8
- Vitamin A metabolism: 6, 12
- Methane metabolism: 5, 6
- O-glycan degradation: 5, 3
- Unassigned: 5, 8
- Nucleotide salvage pathway: 4, 6
- Phenylpropanoid biosynthesis: 4, 2
- Cholesterol metabolism: 4, 4
- Squalene and cholesterol synthesis: 4, 7
- Geraniol degradation: 4, 9
- Zeatin biosynthesis: 3, 3
- Fluorobenzoate degradation: 3, 1
- Benzoate degradation: 3, 2
- Tetrahydrobiopterin metabolism: 3, 2
- Fatty acid biosynthesis: 3, 2
- ROS detoxification: 3, 9
- Toluene degradation: 2, 3
- Atrazine degradation: 2, 2
- Oxidative phosphorylation: 2, 4
- Steroid metabolism: 2, 4
- Biosynthesis of siderophore group nonribosomal peptides: 2, 3
- Primary amine metabolism: 2, 2
- Diterpenoid biosynthesis: 2, 1
- tRNA Charging: 2, 3
- Bile acid synthesis: 2, 9
- Taurine and hypotaurine metabolism: 2, 6
- Histone phosphorylation: 2, 5
- Limonene and pinene degradation: 2, 3
- Naphthalene degradation: 2, 4
- CoA catabolism: 2, 3
- Selenoamino acid metabolism: 2, 4
- Carbon fixation pathways in prokaryotes: 1, 4
- Glycine, serine and threonine metabolism: 1, 1
- Transport, extracellular: 1, 0
- C5-branched dibasic acid metabolism: 1, 2
- Nicotine degradation: 1, 1
- Heparan sulfate degradation: 1, 1
- Glycosphingolipid metabolism: 1, 1
- Arachidonic acid metabolism: 1, 2
- D-Arginine and D-ornithine metabolism: 1, 2
- Cyanoamino acid metabolism: 1, 3
- Lipoate metabolism: 1, 2
- Carbon fixation in photosynthetic organisms: 1, 1
- Isoquinoline alkaloid biosynthesis: 1, 1